515619.6 (emmamglass/PATHGENN): Tryptophan metabolism
Organism: Agathobacter rectalis ATCC 33656
6 reactions and 4 genes.
The model file names no subsystems; reactions are grouped by the subsystem or pathway that their identifiers have in BiGG, VMH, KEGG or MetaCyc, so a group may be only a fragment of its pathway.
Identifiers like rsa:RSal33209_0845 are KEGG genes, often of other species, which seem to stand in for this genome's matching genes.

1. Hydorogen-peroxide:hydrogen-peroxide oxidoreductase, EC 1.11.1.21, 1.11.1.6
   2 3-Hydroxyanthranilate + 4 O2 → 2 O2- + Cinnavalininate + 2 H2O2 + 2 H+  (cytosol)
   Genes: rsa:RSal33209_0845

2. Indole Acetamide Hydrolase, EC 3.5.1.4
   Indole-3-acetamide + H2O → Indoleacetate + NH3  (cytosol)
   Genes: lagg:B0E33_10030 or vei:Veis_0353

3. Tryptamine:Oxygen Oxidoreductase(Deaminating), EC 1.4.3.22, 1.4.3.4, 1.4.3.6
   Tryptamine + H2O + O2 → Indoleacetaldehyde + NH3 + H2O2  (cytosol)
   Genes: rrs:RoseRS_2594

4. Serotonin Oxidase, EC 1.4.3.4
   Serotonin + H2O + O2 → 5-Hydroxyindoleacetaldehyde + NH3 + H2O2  (cytosol)
   Genes: rrs:RoseRS_2594

5. 3-Hydroxykynurenamine:Oxygen Oxidoreductase(Deaminating)(Flavin-Containing), EC 1.4.3.4
   3-Hydroxykynurenamine + O2 → Quinoline-4,8-diol + NH3 + H2O2  (cytosol)
   Genes: rrs:RoseRS_2594

6. 5-Hydroxykynurenamine:Oxygen Oxidoreductase(Deaminating)(Flavin-Containing), EC 1.4.3.4
   5-Hydroxykynurenamine + O2 → Quinoline-4,6-diol + NH3 + H2O2  (cytosol)
   Genes: rrs:RoseRS_2594